One subsystem of Path2Models BMID000000142620, a genome-scale metabolic model of Listeria monocytogenes J0161: 5 reactions and 2 genes.
The model assigns no subsystems; reactions are grouped by the KEGG pathway of their KEGG reaction, so a group may be only a fragment of its pathway. Arrows are two-way because the pipeline did not curate directions.

- H(+) + ATP + flavin mononucleotide <-> diphosphate(3-) + FAD in the intracellular. ATP:FMN adenylyltransferase (EC 2.7.7.2), encoded by LMOG_00381. KEGG R00161.
- H(+) + flavin mononucleotide + ADP <-> riboflavin + ATP in the intracellular. ATP:riboflavin 5'-phosphotransferase (EC 2.7.1.26), encoded by LMOG_00381. KEGG R00549.
- H(+) + CDP + flavin mononucleotide <-> riboflavin + CTP(3-) in the intracellular. CTP:riboflavin 5'-phosphotransferase (EC 2.7.1.161), encoded by LMOG_00381. KEGG R08574.
- 2 H(+) + flavin mononucleotide + NADPH <-> FMNH2 + NADP(+) in the intracellular. FMNH2:NADP+ oxidoreductase (EC 1.5.1.-, 1.5.1.29, 1.5.1.38, 1.5.1.39), encoded by LMOG_03167. KEGG R05706.
- 2 H(+) + NADH(2-) + flavin mononucleotide <-> FMNH2 + NAD(+) in the intracellular. FMNH2:NAD+ oxidoreductase (EC 1.5.1.-, 1.5.1.29, 1.5.1.39, 1.5.1.41, 1.5.1.42), encoded by LMOG_03167. KEGG R05705.

Genes: LMOG_00381, LMOG_03167

Subsystem: Riboflavin metabolism